Pathway: Metabolic pathways - Halomonas sp. SS10-MC5 (part 4 of 9)
KEGG pathway hcam01100
Organism: Halomonas sp. SS10-MC5 (Prokaryotes > Bacteria > other Gammaproteobacteria > Halomonas)
The steps and any description are KEGG's general ones. This genome's genes are matched to them by orthology.

Lipoic acid biosynthesis, plants and bacteria, octanoyl-ACP => dihydrolipoyl-E2/H (module M00881, complete in this genome)
(2) [Lipoyl-carrier protein E2]-N6-octanoyl-L-lysine <=> Enzyme N6-(dihydrolipoyl)lysine. [Lipoyl-carrier protein E2]-N6-octanoyl-L-lysine + [Fe-S] cluster scaffold protein carrying a [4Fe-4S]2+ cluster + 2 S-Adenosyl-L-methionine + 2 Reduced [2Fe-2S] ferredoxin + 8 H+ <=> Enzyme N6-(dihydrolipoyl)lysine + [Fe-S] cluster scaffold protein + 2 Hydrogen sulfide + 4 Fe2+ + 2 L-Methionine + 2 5'-Deoxyadenosine + 2 Oxidized [2Fe-2S] ferredoxin (R12423, EC 2.8.1.8). Catalysed by lipoyl synthase: lipA (I4484_13165).
(3) From the substrate of step 1: Octanoyl-[acp] <=> [Glycine cleavage system H]-N6-octanoyl-L-lysine. Octanoyl-[acp] + Glycine cleavage system H <=> [Glycine cleavage system H]-N6-octanoyl-L-lysine + Acyl-carrier protein (R12428, EC 2.3.1.181). Catalysed by lipoyl(octanoyl) transferase: lipB.
(4) [Glycine cleavage system H]-N6-octanoyl-L-lysine <=> Dihydrolipoylprotein. [Glycine cleavage system H]-N6-octanoyl-L-lysine + [Fe-S] cluster scaffold protein carrying a [4Fe-4S]2+ cluster + 2 S-Adenosyl-L-methionine + 2 Reduced [2Fe-2S] ferredoxin + 8 H+ <=> Dihydrolipoylprotein + [Fe-S] cluster scaffold protein + 2 Hydrogen sulfide + 4 Fe2+ + 2 L-Methionine + 2 5'-Deoxyadenosine + 2 Oxidized [2Fe-2S] ferredoxin (R12424, EC 2.8.1.8). Catalysed by lipoyl synthase: lipA.

Guanine ribonucleotide degradation, GMP => Urate (module M00959, complete in this genome)
(1) GMP <=> Guanosine. GMP + H2O <=> Guanosine + Orthophosphate (R01227, EC 3.1.3.5, 3.1.3.-). Catalysed by 5'/3'-nucleotidase: surE; GMP/IMP 5'-nucleotidase: yrfG.
(2) Guanosine <=> Guanine. Guanosine + Orthophosphate <=> Guanine + alpha-D-Ribose 1-phosphate (R02147, EC 2.4.2.1). Catalysed by purine-nucleoside phosphorylase: deoD; purine-nucleoside/S-methyl-5'-thioadenosine phosphorylase / adenosine deaminase: pgeF.
(3) Guanine <=> Xanthine. Guanine + H2O <=> Xanthine + Ammonia (R01676, EC 3.5.4.3). Catalysed by guanine deaminase: guaD (I4484_10130).
(4) Xanthine <=> Urate. Reaction R02103 (xdhA, xdhB), as in step 7 of module M00958.

Ectoine degradation, ectoine => aspartate (module M00919, complete in this genome)
(1) Ectoine <=> N(alpha)-Acetyl-L-2,4-diaminobutyrate. Ectoine + H2O <=> N(alpha)-Acetyl-L-2,4-diaminobutyrate (R09800, EC 3.5.4.44). Catalysed by ectoine hydrolase: doeA (I4484_15860).
(2) N(alpha)-Acetyl-L-2,4-diaminobutyrate <=> L-2,4-Diaminobutanoate. N(alpha)-Acetyl-L-2,4-diaminobutyrate + H2O <=> L-2,4-Diaminobutanoate + Acetate (R09801, EC 3.5.1.125). Catalysed by N2-acetyl-L-2,4-diaminobutanoate deacetylase: doeB (I4484_15855).
(3) L-2,4-Diaminobutanoate <=> L-Aspartate 4-semialdehyde. Reaction R06977 (ectB, I4484_15820), as in step 3 of module M00033.
(4) L-Aspartate 4-semialdehyde <=> L-Aspartate. L-Aspartate 4-semialdehyde + NAD+ + H2O <=> L-Aspartate + NADH + H+ (R09805, EC 1.2.1.-). Catalysed by aspartate-semialdehyde dehydrogenase: I4484_15825.

UDP-MurNAc biosynthesis, anhMurNAc => UDP-MurNAc (module M00996, complete in this genome)
(1) 1,6-Anhydro-N-acetyl-beta-muramate <=> N-Acetylmuramic acid 6-phosphate. ATP + 1,6-Anhydro-N-acetyl-beta-muramate + H2O <=> ADP + N-Acetylmuramic acid 6-phosphate (R12755, EC 2.7.1.170). Catalysed by anhydro-N-acetylmuramic acid kinase: I4484_19475.
(2) N-Acetylmuramic acid 6-phosphate <=> N-Acetylmuramate. N-Acetylmuramic acid 6-phosphate + H2O <=> N-Acetylmuramate + Orthophosphate (R11785, EC 3.1.3.105). Catalysed by N-acetyl-D-muramate 6-phosphate phosphatase: I4484_11030.
(3) N-Acetylmuramate <=> N-Acetylmuramic acid alpha-1-phosphate. N-Acetylmuramate + ATP <=> N-Acetylmuramic acid alpha-1-phosphate + ADP (R11024, EC 2.7.1.221). Catalysed by N-acetylmuramate 1-kinase: I4484_04865.
(4) N-Acetylmuramic acid alpha-1-phosphate <=> UDP-N-acetylmuramate. N-Acetylmuramic acid alpha-1-phosphate + UTP <=> UDP-N-acetylmuramate + Diphosphate (R11025, EC 2.7.7.99). Catalysed by N-acetyl-alpha-D-muramate 1-phosphate uridylyltransferase: I4484_04860.

Serine biosynthesis, glycerate-3P => serine (module M00020, complete in this genome)
(1) 3-Phospho-D-glycerate <=> 3-Phosphonooxypyruvate. 3-Phospho-D-glycerate + NAD+ <=> 3-Phosphonooxypyruvate + NADH + H+ (R01513, EC 1.1.1.95). Catalysed by D-3-phosphoglycerate dehydrogenase / 2-oxoglutarate reductase: serA (I4484_00570), I4484_05865, I4484_16990.
(2) 3-Phosphonooxypyruvate <=> O-Phospho-L-serine. O-Phospho-L-serine + 2-Oxoglutarate <=> 3-Phosphonooxypyruvate + L-Glutamate (R04173, EC 2.6.1.52). Catalysed by phosphoserine aminotransferase: serC.
(3) O-Phospho-L-serine <=> L-Serine. O-Phospho-L-serine + H2O <=> L-Serine + Orthophosphate (R00582, EC 3.1.3.3). Catalysed by phosphoserine phosphatase: serB (I4484_14950).

Proline biosynthesis, glutamate => proline (module M00015, complete in this genome)
(1) L-Glutamate <=> L-Glutamyl 5-phosphate. ATP + L-Glutamate <=> ADP + L-Glutamyl 5-phosphate (R00239, EC 2.7.2.11). Catalysed by glutamate 5-kinase: I4484_18105.
(2) L-Glutamyl 5-phosphate <=> L-Glutamate 5-semialdehyde. L-Glutamate 5-semialdehyde + Orthophosphate + NADP+ <=> L-Glutamyl 5-phosphate + NADPH + H+ (R03313, EC 1.2.1.41). Catalysed by glutamate-5-semialdehyde dehydrogenase: I4484_13220.
(3) L-Glutamate 5-semialdehyde <=> (S)-1-Pyrroline-5-carboxylate. L-Glutamate 5-semialdehyde <=> (S)-1-Pyrroline-5-carboxylate + H2O (R03314). Non-enzymatic.
(4) (S)-1-Pyrroline-5-carboxylate <=> L-Proline. L-Proline + NADP+ <=> (S)-1-Pyrroline-5-carboxylate + NADPH + H+ (R01251, EC 1.5.1.2). Catalysed by pyrroline-5-carboxylate reductase: I4484_19495.

UDP-Glc biosynthesis, Glc => UDP-Glc (module M00549, complete in this genome)
(1) alpha-D-Glucose <=> alpha-D-Glucose 6-phosphate. Reaction R01786 (glk), as in step 1 of module M00001.
(2) alpha-D-Glucose 6-phosphate <=> D-Glucose 1-phosphate. D-Glucose 1-phosphate <=> alpha-D-Glucose 6-phosphate (R00959, EC 5.4.2.2). Catalysed by phosphomannomutase / phosphoglucomutase: I4484_02455.
(3) D-Glucose 1-phosphate <=> UDP-glucose. UTP + D-Glucose 1-phosphate <=> Diphosphate + UDP-glucose (R00289, EC 2.7.7.9). Catalysed by UTP--glucose-1-phosphate uridylyltransferase: galU (I4484_11020).

Betaine biosynthesis, choline => betaine (module M00555, complete in this genome)
(1) Choline <=> Betaine aldehyde. Choline + Acceptor <=> Betaine aldehyde + Reduced acceptor (R01025, EC 1.1.99.1). Catalysed by choline dehydrogenase: betA (I4484_13885).
(2) Betaine aldehyde <=> Betaine. Betaine aldehyde + NAD+ + H2O <=> Betaine + NADH + 2 H+ (R02565, EC 1.2.1.8). Catalysed by betaine-aldehyde dehydrogenase: I4484_10295, betB (I4484_13880). Alternatively: Betaine aldehyde + NADP+ + H2O <=> Betaine + NADPH + 2 H+ (R02566, EC 1.2.1.8). Catalysed by betaine-aldehyde dehydrogenase: I4484_10295, betB.

Phosphatidylethanolamine (PE) biosynthesis, PA => PS => PE (module M00093, complete in this genome)
(1) Phosphatidate <=> CDP-diacylglycerol. CTP + Phosphatidate <=> Diphosphate + CDP-diacylglycerol (R01799, EC 2.7.7.41). Catalysed by phosphatidate cytidylyltransferase: I4484_02610.
(2) CDP-diacylglycerol <=> Phosphatidylserine. CDP-diacylglycerol + L-Serine <=> CMP + Phosphatidylserine (R01800, EC 2.7.8.8). Catalysed by CDP-diacylglycerol---serine O-phosphatidyltransferase: pssA (I4484_18495).
(3) Phosphatidylserine <=> Phosphatidylethanolamine. Phosphatidylserine <=> Phosphatidylethanolamine + CO2 (R02055, EC 4.1.1.65). Catalysed by phosphatidylserine decarboxylase: psd (I4484_14900).

Arginine biosynthesis, ornithine => arginine (module M00844, complete in this genome)
(1) Carbamoyl phosphate + L-Ornithine <=> L-Citrulline. Carbamoyl phosphate + L-Ornithine <=> Orthophosphate + L-Citrulline (R01398, EC 2.1.3.3). Catalysed by ornithine carbamoyltransferase: argF (I4484_12210).
(2) L-Citrulline + L-Aspartate <=> N-(L-Arginino)succinate. ATP + L-Citrulline + L-Aspartate <=> AMP + Diphosphate + N-(L-Arginino)succinate (R01954, EC 6.3.4.5). Catalysed by argininosuccinate synthase: I4484_12190.
(3) N-(L-Arginino)succinate <=> L-Arginine + Fumarate. N-(L-Arginino)succinate <=> Fumarate + L-Arginine (R01086, EC 4.3.2.1). Catalysed by argininosuccinate lyase: argH (I4484_19850).

Cysteine biosynthesis, serine => cysteine (module M00021, complete in this genome)
(1) L-Serine <=> O-Acetyl-L-serine. L-Serine + Acetyl-CoA <=> O-Acetyl-L-serine + CoA (R00586, EC 2.3.1.30). Catalysed by serine O-acetyltransferase: cysE (I4484_17660).
(2) O-Acetyl-L-serine + Hydrogen sulfide <=> L-Cysteine. O-Acetyl-L-serine + Hydrogen sulfide <=> L-Cysteine + Acetate (R00897, EC 2.5.1.47). Catalysed by cysteine synthase: cysK (I4484_09190).

Glutathione biosynthesis, glutamate => glutathione (module M00118, complete in this genome)
(1) L-Glutamate <=> gamma-L-Glutamyl-L-cysteine. ATP + L-Glutamate + L-Cysteine <=> ADP + Orthophosphate + gamma-L-Glutamyl-L-cysteine (R00894, EC 6.3.2.2). Catalysed by glutamate---cysteine ligase: I4484_15255.
(2) gamma-L-Glutamyl-L-cysteine <=> Glutathione. ATP + gamma-L-Glutamyl-L-cysteine + Glycine <=> ADP + Orthophosphate + Glutathione (R00497, EC 6.3.2.3). Catalysed by glutathione synthase: gshB (I4484_00220).

Phosphate acetyltransferase-acetate kinase pathway, acetyl-CoA => acetate (module M00579, complete in this genome)
(1) Acetyl-CoA <=> Acetyl phosphate. Acetyl-CoA + Orthophosphate <=> CoA + Acetyl phosphate (R00230, EC 2.3.1.8). Catalysed by phosphate acetyltransferase: I4484_08780; phosphate acetyltransferase: pta (I4484_06275).
(2) Acetyl phosphate <=> Acetate. ATP + Acetate <=> ADP + Acetyl phosphate (R00315, EC 2.7.2.1). Catalysed by acetate kinase: I4484_06280, I4484_08785.

Proline degradation, proline => glutamate (module M00970, complete in this genome)
(1) L-Proline <=> (S)-1-Pyrroline-5-carboxylate. L-Proline + Quinone <=> (S)-1-Pyrroline-5-carboxylate + Hydroquinone (R01253, EC 1.5.5.2). Catalysed by RHH-type transcriptional regulator, proline utilization regulon repressor / proline dehydrogenase / delta 1-pyrroline-5-carboxylate dehydrogenase: putA (I4484_14120).
(2) (S)-1-Pyrroline-5-carboxylate <=> L-Glutamate 5-semialdehyde. L-Glutamate 5-semialdehyde <=> (S)-1-Pyrroline-5-carboxylate + H2O (R03314). Non-enzymatic.
(3) L-Glutamate 5-semialdehyde <=> L-Glutamate. L-Glutamate 5-semialdehyde + NADP+ + H2O <=> L-Glutamate + NADPH + H+ (R13148, EC 1.2.1.88). Catalysed by RHH-type transcriptional regulator, proline utilization regulon repressor / proline dehydrogenase / delta 1-pyrroline-5-carboxylate dehydrogenase: putA.

UDP-GlcA/GalA biosynthesis, UDP-Glc => UDP-GlcA => UDP-GalA (module M00999, complete in this genome)
(1) UDP-glucose <=> UDP-glucuronate. UDP-glucose + H2O + 2 NAD+ <=> UDP-glucuronate + 2 NADH + 2 H+ (R00286, EC 1.1.1.22). Catalysed by UDPglucose 6-dehydrogenase: I4484_11015, I4484_11820, I4484_14785.
(2) UDP-glucuronate <=> UDP-D-galacturonate (R01385, EC 5.1.3.6). Catalysed by UDP-glucuronate 4-epimerase: I4484_11830.

Tetrahydrofolate biosynthesis, GTP => THF (module M00126, partly present)
(1) GTP <=> Formamidopyrimidine nucleoside triphosphate. GTP + H2O <=> Formamidopyrimidine nucleoside triphosphate (R00428, EC 3.5.4.16). Catalysed by GTP cyclohydrolase IA: folE (I4484_13320).
(2) Formamidopyrimidine nucleoside triphosphate <=> 2,5-Diaminopyrimidine nucleoside triphosphate. Formamidopyrimidine nucleoside triphosphate + H2O <=> 2,5-Diaminopyrimidine nucleoside triphosphate + Formate (R05046, EC 3.5.4.16). Catalysed by GTP cyclohydrolase IA: folE.
(3) 2,5-Diaminopyrimidine nucleoside triphosphate <=> 2,5-Diamino-6-(5'-triphosphoryl-3',4'-trihydroxy-2'-oxopentyl)-amino-4-oxopyrimidine (R05048, EC 3.5.4.16). Catalysed by GTP cyclohydrolase IA: folE.
(4) 2,5-Diamino-6-(5'-triphosphoryl-3',4'-trihydroxy-2'-oxopentyl)-amino-4-oxopyrimidine <=> 7,8-Dihydroneopterin 3'-triphosphate. 7,8-Dihydroneopterin 3'-triphosphate + H2O <=> 2,5-Diamino-6-(5'-triphosphoryl-3',4'-trihydroxy-2'-oxopentyl)-amino-4-oxopyrimidine (R04639, EC 3.5.4.16). Catalysed by GTP cyclohydrolase IA: folE.
(5) 7,8-Dihydroneopterin 3'-triphosphate <=> Dihydroneopterin phosphate. Reaction R04638. No gene is listed for this step.
(6) Dihydroneopterin phosphate <=> 7,8-Dihydroneopterin. Reaction R04621. No gene is listed for this step.
(7) 7,8-Dihydroneopterin <=> 6-(Hydroxymethyl)-7,8-dihydropterin. 7,8-Dihydroneopterin <=> Glycolaldehyde + 6-(Hydroxymethyl)-7,8-dihydropterin (R03504, EC 4.1.2.25). Catalysed by 7,8-dihydroneopterin aldolase/epimerase/oxygenase: folB (I4484_04915).
(8) 6-(Hydroxymethyl)-7,8-dihydropterin <=> 6-Hydroxymethyl-7,8-dihydropterin diphosphate. ATP + 6-(Hydroxymethyl)-7,8-dihydropterin <=> AMP + 6-Hydroxymethyl-7,8-dihydropterin diphosphate (R03503, EC 2.7.6.3). Catalysed by 2-amino-4-hydroxy-6-hydroxymethyldihydropteridine diphosphokinase: folK (I4484_04910), folK (I4484_19565).
(9) From the product of step 7: 6-(Hydroxymethyl)-7,8-dihydropterin <=> Dihydropteroate. 6-(Hydroxymethyl)-7,8-dihydropterin + 4-Aminobenzoate <=> Dihydropteroate + H2O (R03066, EC 2.5.1.15). Catalysed by dihydropteroate synthase: folP (I4484_19650).
(10) From the product of step 8: 6-Hydroxymethyl-7,8-dihydropterin diphosphate <=> Dihydropteroate. 6-Hydroxymethyl-7,8-dihydropterin diphosphate + 4-Aminobenzoate <=> Diphosphate + Dihydropteroate (R03067, EC 2.5.1.15). Catalysed by dihydropteroate synthase: folP.
(11) Dihydropteroate <=> Dihydrofolate. ATP + Dihydropteroate + L-Glutamate <=> ADP + Orthophosphate + Dihydrofolate (R02237, EC 6.3.2.12, 6.3.2.17). Catalysed by dihydrofolate synthase / folylpolyglutamate synthase: folC (I4484_12935).
(12) Dihydrofolate <=> Tetrahydrofolate. Tetrahydrofolate + NAD+ <=> Dihydrofolate + NADH + H+ (R00936, EC 1.5.1.3). Catalysed by dihydrofolate reductase: I4484_15115; dihydromonapterin reductase / dihydrofolate reductase: folM (I4484_02695). Alternatively: Tetrahydrofolate + NADP+ <=> Dihydrofolate + NADPH + H+ (R00939, EC 1.5.1.3). Catalysed by dihydrofolate reductase: I4484_15115; dihydromonapterin reductase / dihydrofolate reductase: folM.

Reductive pentose phosphate cycle (Calvin cycle) (module M00165, partly present)
(1) CO2 + D-Ribulose 1,5-bisphosphate <=> 3-Phospho-D-glycerate. Reaction R00024. No gene is listed for this step.
(2) 3-Phospho-D-glycerate <=> 3-Phospho-D-glyceroyl phosphate. Reaction R01512 (I4484_01940), as in step 7 of module M00001.
(3) 3-Phospho-D-glyceroyl phosphate <=> D-Glyceraldehyde 3-phosphate. Reaction R01061 (I4484_13100, gap), as in step 6 of module M00001.
(4) D-Glyceraldehyde 3-phosphate <=> Glycerone phosphate. Reaction R01015 (I4484_19640), as in step 5 of module M00001.
(5) D-Glyceraldehyde 3-phosphate + Glycerone phosphate <=> D-Fructose 1,6-bisphosphate. Reaction R01068 (I4484_01935, I4484_01960), as in step 4 of module M00001.
(6) D-Fructose 1,6-bisphosphate <=> D-Fructose 6-phosphate. Reaction R00762. No gene is listed for this step.
(7) D-Fructose 6-phosphate + D-Glyceraldehyde 3-phosphate <=> D-Erythrose 4-phosphate + D-Xylulose 5-phosphate. Reaction R01067 (tkt), as in step 1 of module M00007.
(8) D-Erythrose 4-phosphate + Glycerone phosphate <=> Sedoheptulose 1,7-bisphosphate. Sedoheptulose 1,7-bisphosphate <=> Glycerone phosphate + D-Erythrose 4-phosphate (R01829, EC 4.1.2.13). Catalysed by fructose-bisphosphate aldolase, class II: I4484_01935; fructose-bisphosphate aldolase, class I: I4484_01960.
(9) From the product of step 7: D-Erythrose 4-phosphate + D-Fructose 6-phosphate <=> Sedoheptulose 7-phosphate + D-Glyceraldehyde 3-phosphate. Reaction R08575 (tal), as in step 2 of module M00007.
(10) From the product of step 8: Sedoheptulose 1,7-bisphosphate <=> Sedoheptulose 7-phosphate. Reaction R01845. No gene is listed for this step.
(11) Sedoheptulose 7-phosphate + D-Glyceraldehyde 3-phosphate <=> D-Ribose 5-phosphate + D-Xylulose 5-phosphate. Reaction R01641 (tkt), as in step 3 of module M00007.
(12) D-Ribose 5-phosphate <=> D-Ribulose 5-phosphate. Reaction R01056 (rpiA), as in step 5 of module M00007.
(13) From the product of step 11: D-Xylulose 5-phosphate <=> D-Ribulose 5-phosphate. Reaction R01529 (rpe), as in step 4 of module M00007.
(14) D-Ribulose 5-phosphate <=> D-Ribulose 1,5-bisphosphate. ATP + D-Ribulose 5-phosphate <=> ADP + D-Ribulose 1,5-bisphosphate (R01523, EC 2.7.1.19). Catalysed by phosphoribulokinase: I4484_04835.

Pentose phosphate pathway (Pentose phosphate cycle) (module M00004, partly present)
(1) beta-D-Glucose 6-phosphate <=> D-Glucono-1,5-lactone 6-phosphate. Reaction R02736 (zwf), as in step 1 of module M00008. Alternatively: beta-D-Glucose 6-phosphate + NAD+ <=> D-Glucono-1,5-lactone 6-phosphate + NADH + H+ (R10907, EC 1.1.1.363). Catalysed by glucose-6-phosphate 1-dehydrogenase: zwf.
(2) D-Glucono-1,5-lactone 6-phosphate <=> 6-Phospho-D-gluconate. Reaction R02035 (pgl), as in step 2 of module M00008.
(3) 6-Phospho-D-gluconate <=> D-Ribulose 5-phosphate. Reaction R01528 or R10221. No gene is listed for this step.
(4) D-Ribulose 5-phosphate <=> D-Xylulose 5-phosphate. Reaction R01529 (rpe), as in step 4 of module M00007.
(5) From the product of step 3: D-Ribulose 5-phosphate <=> D-Ribose 5-phosphate. Reaction R01056 (rpiA), as in step 5 of module M00007.
(6) D-Ribose 5-phosphate + D-Xylulose 5-phosphate <=> Sedoheptulose 7-phosphate + D-Glyceraldehyde 3-phosphate. Reaction R01641 (tkt), as in step 3 of module M00007.
(7) Sedoheptulose 7-phosphate + D-Glyceraldehyde 3-phosphate <=> D-Erythrose 4-phosphate + D-Fructose 6-phosphate. Reaction R08575 (tal), as in step 2 of module M00007.
(8) D-Erythrose 4-phosphate + D-Xylulose 5-phosphate <=> D-Fructose 6-phosphate + D-Glyceraldehyde 3-phosphate. Reaction R01067 (tkt), as in step 1 of module M00007.
(9) D-Fructose 6-phosphate <=> alpha-D-Glucose 6-phosphate. Reaction R13199 (pgi), as in step 2 of module M00001.
(10) alpha-D-Glucose 6-phosphate <=> beta-D-Glucose 6-phosphate (R02739, EC 5.1.3.15, 5.3.1.9). Catalysed by glucose-6-phosphate 1-epimerase: I4484_15575; glucose-6-phosphate isomerase: pgi.

Reductive citrate cycle (Arnon-Buchanan cycle) (module M00173, partly present)
(1) Acetyl-CoA <=> Pyruvate. Reaction R01196 or R10866. No gene is listed for this step.
(2) Pyruvate <=> Phosphoenolpyruvate. ATP + Pyruvate + H2O <=> AMP + Phosphoenolpyruvate + Orthophosphate (R00199, EC 2.7.9.2). Catalysed by pyruvate, water dikinase: ppsA (I4484_09955).
(3) Phosphoenolpyruvate <=> Oxaloacetate. Orthophosphate + Oxaloacetate <=> H2O + Phosphoenolpyruvate + CO2 (R00345, EC 4.1.1.31). Catalysed by phosphoenolpyruvate carboxylase: ppc (I4484_08490).
* Alternative to steps 2-3: Pyruvate <=> Oxaloacetate. ATP + Pyruvate + HCO3- <=> ADP + Orthophosphate + Oxaloacetate (R00344, EC 6.4.1.1). Catalysed by pyruvate carboxylase subunit A: I4484_13155.
(4) Oxaloacetate <=> (S)-Malate. Reaction R00342 (I4484_15160), as in step 10 of module M00009.
(5) (S)-Malate <=> Fumarate. Reaction R01082 (I4484_11145, I4484_09685), as in step 9 of module M00009.
(6) Fumarate <=> Succinate. Reaction R02164 (I4484_07060, I4484_01170, I4484_07065, sdhC, sdhD), as in step 8 of module M00009.
(7) Succinate <=> Succinyl-CoA. Reaction R00405 (sucD, sucC), as in step 7 of module M00009.
(8) Succinyl-CoA <=> 2-Oxoglutarate. Reaction R01197. No gene is listed for this step.
(9) 2-Oxoglutarate <=> Isocitrate. Reaction R00267 (icd), as in step 3 of module M00009.
(10) Isocitrate <=> cis-Aconitate. Reaction R01900 (acnA, I4484_07655, acnB), as in step 2 of module M00009.
(11) cis-Aconitate <=> Citrate. Reaction R01325 (acnA, I4484_07655, acnB), as in step 2 of module M00009.
(12) Citrate <=> (3S)-Citryl-CoA. Reaction R01322. No gene is listed for this step.
(13) (3S)-Citryl-CoA <=> Oxaloacetate + Acetyl-CoA. Reaction R00354. No gene is listed for this step.

KDO2-lipid A biosynthesis, Raetz pathway, LpxL-LpxM type (module M00060, partly present)
(1) UDP-N-acetyl-alpha-D-glucosamine <=> UDP-3-O-(3-hydroxytetradecanoyl)-N-acetylglucosamine. (3R)-3-Hydroxytetradecanoyl-[acyl-carrier protein] + UDP-N-acetyl-alpha-D-glucosamine <=> Acyl-carrier protein + UDP-3-O-(3-hydroxytetradecanoyl)-N-acetylglucosamine (R04567, EC 2.3.1.129). Catalysed by UDP-N-acetylglucosamine acyltransferase: lpxA (I4484_02645).
(2) UDP-3-O-(3-hydroxytetradecanoyl)-N-acetylglucosamine <=> UDP-3-O-(3-hydroxytetradecanoyl)-D-glucosamine. UDP-3-O-(3-hydroxytetradecanoyl)-N-acetylglucosamine + H2O <=> UDP-3-O-(3-hydroxytetradecanoyl)-D-glucosamine + Acetate (R04587, EC 3.5.1.108). Catalysed by UDP-3-O-[3-hydroxymyristoyl] N-acetylglucosamine deacetylase: I4484_13375.
(3) UDP-3-O-(3-hydroxytetradecanoyl)-D-glucosamine <=> UDP-2,3-bis(3-hydroxytetradecanoyl)glucosamine. UDP-3-O-(3-hydroxytetradecanoyl)-D-glucosamine + (3R)-3-Hydroxytetradecanoyl-[acyl-carrier protein] <=> UDP-2,3-bis(3-hydroxytetradecanoyl)glucosamine + Acyl-carrier protein (R04550, EC 2.3.1.191). Catalysed by UDP-3-O-[3-hydroxymyristoyl] glucosamine N-acyltransferase: lpxD (I4484_02635).
(4) UDP-2,3-bis(3-hydroxytetradecanoyl)glucosamine <=> Lipid X. UDP-2,3-bis(3-hydroxytetradecanoyl)glucosamine + H2O <=> UMP + Lipid X (R04549, EC 3.6.1.54). Catalysed by UDP-2,3-diacylglucosamine hydrolase: I4484_10450.
(5) UDP-2,3-bis(3-hydroxytetradecanoyl)glucosamine + Lipid X <=> Lipid A disaccharide. UDP-2,3-bis(3-hydroxytetradecanoyl)glucosamine + Lipid X <=> UDP + Lipid A disaccharide (R04606, EC 2.4.1.182). Catalysed by lipid-A-disaccharide synthase: lpxB (I4484_02650).
(6) Lipid A disaccharide <=> 2,3,2'3'-Tetrakis(3-hydroxytetradecanoyl)-D-glucosaminyl-1,6-beta-D-glucosamine 1,4'-bisphosphate. ATP + Lipid A disaccharide <=> ADP + 2,3,2'3'-Tetrakis(3-hydroxytetradecanoyl)-D-glucosaminyl-1,6-beta-D-glucosamine 1,4'-bisphosphate (R04657, EC 2.7.1.130). Catalysed by tetraacyldisaccharide 4'-kinase: I4484_08160.
(7) 2,3,2'3'-Tetrakis(3-hydroxytetradecanoyl)-D-glucosaminyl-1,6-beta-D-glucosamine 1,4'-bisphosphate <=> 3-Deoxy-D-manno-octulosonyl-lipid IV(A). 2,3,2'3'-Tetrakis(3-hydroxytetradecanoyl)-D-glucosaminyl-1,6-beta-D-glucosamine 1,4'-bisphosphate + CMP-3-deoxy-D-manno-octulosonate <=> 3-Deoxy-D-manno-octulosonyl-lipid IV(A) + CMP (R04658, EC 2.4.99.12). Catalysed by 3-deoxy-D-manno-octulosonic-acid transferase: waaA (I4484_00085).
(8) 3-Deoxy-D-manno-octulosonyl-lipid IV(A) <=> KDO2-lipid IVA. 3-Deoxy-D-manno-octulosonyl-lipid IV(A) + CMP-3-deoxy-D-manno-octulosonate <=> KDO2-lipid IVA + CMP (R05074, EC 2.4.99.13). Catalysed by 3-deoxy-D-manno-octulosonic-acid transferase: waaA.
(9) KDO2-lipid IVA <=> Lauroyl-KDO2-lipid IV(A). Dodecanoyl-[acyl-carrier protein] + KDO2-lipid IVA <=> Lauroyl-KDO2-lipid IV(A) + Acyl-carrier protein (R05146, EC 2.3.1.241). Catalysed by Kdo2-lipid IVA lauroyltransferase/acyltransferase: I4484_06315, lpxL (I4484_15500).
(10) Lauroyl-KDO2-lipid IV(A) <=> KDO2-lipid A. Reaction R05075. No gene is listed for this step.

Methionine biosynthesis, aspartate => homoserine => methionine (module M00017, partly present)
(1) L-Aspartate <=> 4-Phospho-L-aspartate. Reaction R00480 (I4484_02905, I4484_19775), as in step 1 of module M00016.
(2) 4-Phospho-L-aspartate <=> L-Aspartate 4-semialdehyde. Reaction R02291 (asd), as in step 2 of module M00016.
(3) L-Aspartate 4-semialdehyde <=> L-Homoserine. Reaction R01773 (I4484_02330), as in step 3 of module M00018. Alternatively: Reaction R01775 (I4484_02330), as in step 3 of module M00018.
(4) L-Homoserine <=> O-Succinyl-L-homoserine. Succinyl-CoA + L-Homoserine <=> CoA + O-Succinyl-L-homoserine (R01777, EC 2.3.1.46). Catalysed by homoserine O-acetyltransferase/O-succinyltransferase: I4484_18590, I4484_19505.
(5) O-Succinyl-L-homoserine <=> L-Cystathionine. Reaction R03260. No gene is listed for this step.
(6) From the product of step 3: L-Homoserine <=> O-Phospho-L-homoserine. Reaction R01771 (I4484_19310), as in step 4 of module M00018.
(7) O-Phospho-L-homoserine <=> L-Cystathionine. Reaction R13363. No gene is listed for this step.
(8) L-Cystathionine <=> L-Homocysteine. L-Cystathionine + H2O <=> L-Homocysteine + Ammonia + Pyruvate (R01286, EC 4.4.1.13). Catalysed by cysteine-S-conjugate beta-lyase: I4484_02200.
(9) L-Homocysteine <=> L-Methionine. 5-Methyltetrahydrofolate + L-Homocysteine <=> Tetrahydrofolate + L-Methionine (R00946, EC 2.1.1.13). Catalysed by 5-methyltetrahydrofolate--homocysteine methyltransferase: I4484_01105, bmt (I4484_01155), metH (I4484_10895). Alternatively: 5-Methyltetrahydropteroyltri-L-glutamate + L-Homocysteine <=> Tetrahydropteroyltri-L-glutamate + L-Methionine (R04405, EC 2.1.1.14). Catalysed by 5-methyltetrahydropteroyltriglutamate--homocysteine methyltransferase: metE (I4484_17995).

Photorespiration (module M00532, partly present)
(1) D-Ribulose 1,5-bisphosphate <=> 2-Phosphoglycolate + 3-Phospho-D-glycerate. Reaction R03140. No gene is listed for this step.
(2) 2-Phosphoglycolate <=> Glycolate. 2-Phosphoglycolate + H2O <=> Glycolate + Orthophosphate (R01334, EC 3.1.3.18). Catalysed by phosphoglycolate phosphatase: I4484_08195, I4484_14545.
(3) Glycolate + Oxygen <=> Glyoxylate + Hydrogen peroxide (R00475, EC 1.1.3.15). Catalysed by glycolate dehydrogenase FAD-linked subunit: glcD (I4484_16450); glycolate dehydrogenase FAD-binding subunit: glcE (I4484_16455); glycolate dehydrogenase iron-sulfur subunit: glcF (I4484_16460).
(4) Hydrogen peroxide => Oxygen. 2 Hydrogen peroxide <=> Oxygen + 2 H2O (R00009, EC 1.11.1.6). Catalysed by catalase: katE (I4484_07205).
(5) From the product of step 3: Glyoxylate + L-Glutamate <=> 2-Oxoglutarate + Glycine. Glycine + 2-Oxoglutarate <=> Glyoxylate + L-Glutamate (R00372, EC 2.6.1.44). Catalysed by alanine-glyoxylate transaminase / serine-glyoxylate transaminase / serine-pyruvate transaminase: I4484_16405.
* Alternative to step 5: Glyoxylate <=> Glycine. L-Alanine + Glyoxylate <=> Pyruvate + Glycine (R00369, EC 2.6.1.44). Catalysed by alanine-glyoxylate transaminase / serine-glyoxylate transaminase / serine-pyruvate transaminase: I4484_16405.
(6) Glycine <=> L-Serine. Reaction R00945 (I4484_01435, I4484_15440), as in step 4 of module M00975.
(7) L-Serine + Glyoxylate <=> Hydroxypyruvate + Glycine (R00588, EC 2.6.1.45). Catalysed by alanine-glyoxylate transaminase / serine-glyoxylate transaminase / serine-pyruvate transaminase: I4484_16405.
(8) Hydroxypyruvate <=> D-Glycerate. D-Glycerate + NAD+ <=> Hydroxypyruvate + NADH + H+ (R01388, EC 1.1.1.29, 1.1.1.81). Catalysed by glycerate dehydrogenase: I4484_11100; glyoxylate/hydroxypyruvate reductase: I4484_15870. Alternatively: D-Glycerate + NADP+ <=> Hydroxypyruvate + NADPH + H+ (R01392, EC 1.1.1.79, 1.1.1.81). Catalysed by glyoxylate/hydroxypyruvate reductase: I4484_15870.
(9) D-Glycerate <=> 3-Phospho-D-glycerate. Reaction R01514. No gene is listed for this step.
(10) From the product of step 7: Glycine <=> Ammonia. Reaction R01221 (gcvP, I4484_03400, lpdA, I4484_17165, gcvT, gcvH), as in step 4 of module M00621.

Phenylacetate degradation, phenylaxetate => acetyl-CoA/succinyl-CoA (module M00878, partly present)
(1) Phenylacetic acid <=> Phenylacetyl-CoA. ATP + Phenylacetic acid + CoA <=> AMP + Diphosphate + Phenylacetyl-CoA (R02539, EC 6.2.1.30). Catalysed by phenylacetate-CoA ligase: paaF (I4484_00375).
(2) Phenylacetyl-CoA <=> 2-(1,2-Epoxy-1,2-dihydrophenyl)acetyl-CoA. Phenylacetyl-CoA + Oxygen + NADPH + H+ <=> 2-(1,2-Epoxy-1,2-dihydrophenyl)acetyl-CoA + H2O + NADP+ (R09838, EC 1.14.13.149). Catalysed by ring-1,2-phenylacetyl-CoA epoxidase subunit PaaA: paaA (I4484_00370); ring-1,2-phenylacetyl-CoA epoxidase subunit PaaB: paaB (I4484_00365); ring-1,2-phenylacetyl-CoA epoxidase subunit PaaC: paaC (I4484_00360); ring-1,2-phenylacetyl-CoA epoxidase subunit PaaD: paaJ (I4484_00355); ring-1,2-phenylacetyl-CoA epoxidase subunit PaaE: paaK (I4484_00350).
(3) 2-(1,2-Epoxy-1,2-dihydrophenyl)acetyl-CoA <=> 2-Oxepin-2(3H)-ylideneacetyl-CoA (R09837, EC 5.3.3.18). Catalysed by 2-(1,2-epoxy-1,2-dihydrophenyl)acetyl-CoA isomerase: I4484_00395.
(4) 2-Oxepin-2(3H)-ylideneacetyl-CoA <=> 3-Oxo-5,6-dehydrosuberyl-CoA semialdehyde. 2-Oxepin-2(3H)-ylideneacetyl-CoA + H2O <=> 3-Oxo-5,6-dehydrosuberyl-CoA semialdehyde (R09836, EC 3.3.2.12). Catalysed by oxepin-CoA hydrolase / 3-oxo-5,6-dehydrosuberyl-CoA semialdehyde dehydrogenase: paaZ (I4484_00345).
(5) 3-Oxo-5,6-dehydrosuberyl-CoA semialdehyde <=> 3-Oxo-5,6-dehydrosuberyl-CoA. 3-Oxo-5,6-dehydrosuberyl-CoA semialdehyde + NADP+ + H2O <=> 3-Oxo-5,6-dehydrosuberyl-CoA + NADPH + H+ (R09820, EC 1.2.1.91). Catalysed by oxepin-CoA hydrolase / 3-oxo-5,6-dehydrosuberyl-CoA semialdehyde dehydrogenase: paaZ.
(6) 3-Oxo-5,6-dehydrosuberyl-CoA <=> 5-Carboxy-2-pentenoyl-CoA. 3-Oxo-5,6-dehydrosuberyl-CoA + CoA <=> 5-Carboxy-2-pentenoyl-CoA + Acetyl-CoA (R09839, EC 2.3.1.223). Catalysed by 2-(1,2-epoxy-1,2-dihydrophenyl)acetyl-CoA isomerase: I4484_00395.
(7) 5-Carboxy-2-pentenoyl-CoA <=> (3S)-3-Hydroxyadipyl-CoA. 5-Carboxy-2-pentenoyl-CoA + H2O <=> (3S)-3-Hydroxyadipyl-CoA (R06942, EC 4.2.1.17). Catalysed by 3-hydroxyacyl-CoA dehydrogenase / enoyl-CoA hydratase / 3-hydroxybutyryl-CoA epimerase / enoyl-CoA isomerase: fadB.
(8) (3S)-3-Hydroxyadipyl-CoA <=> 3-Oxoadipyl-CoA. (3S)-3-Hydroxyadipyl-CoA + NAD+ <=> 3-Oxoadipyl-CoA + NADH + H+ (R06941, EC 1.1.1.157, 1.1.1.35). Catalysed by 3-hydroxybutyryl-CoA dehydrogenase: paaC (I4484_00390), I4484_06365, I4484_10600; 3-hydroxyacyl-CoA dehydrogenase / enoyl-CoA hydratase / 3-hydroxybutyryl-CoA epimerase / enoyl-CoA isomerase: fadB.
(9) 3-Oxoadipyl-CoA <=> Succinyl-CoA. Succinyl-CoA + Acetyl-CoA <=> CoA + 3-Oxoadipyl-CoA (R00829, EC 2.3.1.16). Catalysed by acetyl-CoA acyltransferase: I4484_07875, fadA.

C5 isoprenoid biosynthesis, non-mevalonate pathway (module M00096, partly present)
(1) D-Glyceraldehyde 3-phosphate + Pyruvate <=> 1-Deoxy-D-xylulose 5-phosphate. Pyruvate + D-Glyceraldehyde 3-phosphate <=> 1-Deoxy-D-xylulose 5-phosphate + CO2 (R05636, EC 2.2.1.7). Catalysed by 1-deoxy-D-xylulose-5-phosphate synthase: dxs (I4484_00585).
(2) 1-Deoxy-D-xylulose 5-phosphate <=> 2-C-Methyl-D-erythritol 4-phosphate. 2-C-Methyl-D-erythritol 4-phosphate + NADP+ <=> 1-Deoxy-D-xylulose 5-phosphate + NADPH + H+ (R05688, EC 1.1.1.267). Catalysed by 1-deoxy-D-xylulose-5-phosphate reductoisomerase: I4484_02615.
(3) 2-C-Methyl-D-erythritol 4-phosphate <=> 4-(Cytidine 5'-diphospho)-2-C-methyl-D-erythritol. 2-C-Methyl-D-erythritol 4-phosphate + CTP <=> 4-(Cytidine 5'-diphospho)-2-C-methyl-D-erythritol + Diphosphate (R05633, EC 2.7.7.60). Catalysed by 2-C-methyl-D-erythritol 4-phosphate cytidylyltransferase: I4484_15550.
(4) 4-(Cytidine 5'-diphospho)-2-C-methyl-D-erythritol <=> 2-Phospho-4-(cytidine 5'-diphospho)-2-C-methyl-D-erythritol. 4-(Cytidine 5'-diphospho)-2-C-methyl-D-erythritol + ATP <=> 2-Phospho-4-(cytidine 5'-diphospho)-2-C-methyl-D-erythritol + ADP (R05634, EC 2.7.1.148). Catalysed by 4-diphosphocytidyl-2-C-methyl-D-erythritol kinase: ispE (I4484_13810).
(5) 2-Phospho-4-(cytidine 5'-diphospho)-2-C-methyl-D-erythritol <=> 2-C-Methyl-D-erythritol 2,4-cyclodiphosphate. 2-Phospho-4-(cytidine 5'-diphospho)-2-C-methyl-D-erythritol <=> 2-C-Methyl-D-erythritol 2,4-cyclodiphosphate + CMP (R05637, EC 4.6.1.12). Catalysed by 2-C-methyl-D-erythritol 2,4-cyclodiphosphate synthase: ispF (I4484_15545).
(6) 2-C-Methyl-D-erythritol 2,4-cyclodiphosphate <=> 1-Hydroxy-2-methyl-2-butenyl 4-diphosphate. 2-C-Methyl-D-erythritol 2,4-cyclodiphosphate + 2 Reduced ferredoxin <=> 1-Hydroxy-2-methyl-2-butenyl 4-diphosphate + H2O + 2 Oxidized ferredoxin (R08689, EC 1.17.7.1). Catalysed by (E)-4-hydroxy-3-methylbut-2-enyl-diphosphate synthase: ispG (I4484_17700). Alternatively: 1-Hydroxy-2-methyl-2-butenyl 4-diphosphate + H2O + Oxidized flavodoxin <=> 2-C-Methyl-D-erythritol 2,4-cyclodiphosphate + Reduced flavodoxin (R10859, EC 1.17.7.3). Catalysed by (E)-4-hydroxy-3-methylbut-2-enyl-diphosphate synthase: ispG.
